A KEGG organism pathway
Organism: Streptococcus agalactiae NGBS572 (Prokaryotes > Bacteria > Bacilli > Streptococcus)
Genes are placed on KEGG's reference pathway by orthology. The organism may not use every step.

## Genes
- EN73_00945: UDP-N-acetylglucosamine:UDP-P N-acetylglucosaminyl-1-P transferase [K02851; EC 2.7.8.33, 2.7.8.35]

The pathway described above: O-Antigen repeat unit biosynthesis - Streptococcus agalactiae NGBS572
KEGG pathway sagg00542
Class: Metabolism > Glycan biosynthesis and metabolism
